EMBL GEMs Obesumbacterium proteus DSM 2777: Phenylalanine metabolism
Organism: Obesumbacterium proteus DSM 2777
3 reactions and 6 genes.
The model file names no subsystems; reactions are grouped by the subsystem or pathway that their identifiers have in BiGG, VMH, KEGG or MetaCyc, so a group may be only a fragment of its pathway.

- H2 + O2 + Phenylacetyl-CoA → 1,2-Dihydroxy-1,2-dihydrophenylacetyl-CoA in the cytosol. Phenylacetyl-CoA oxygenase/reductase, encoded by paaB and WP_061555021.1 and WP_061555022.1 and WP_061555023.1 and WP_071889995.1.
- H+ + L-Phenylalanine → CO2 + Phenethylamine in the cytosol. L-Phenylalanine carboxy-lyase (EC 4.1.1.53), no gene assigned.
- H2O + O2 + Phenethylamine → Hydrogen peroxide + Ammonium + Phenylacetaldehyde in the cytosol. Phenethylamine oxidase (EC 1.4.3.6), encoded by WP_061553442.1.